Pathway: Riboflavin metabolism - Chlamydia trachomatis L1/440/LN
KEGG pathway ctll00740
Organism: Chlamydia trachomatis L1/440/LN (Prokaryotes > Bacteria > Chlamydiota > Chlamydia)
Projected from a reference pathway through KEGG orthologs, so not all of it need apply to this organism.
Class: Metabolism > Metabolism of cofactors and vitamins

Riboflavin biosynthesis, plants and bacteria, GTP => riboflavin/FMN/FAD (module M00125, partly present)
1) GTP => 2,5-Diamino-6-(5-phospho-D-ribosylamino)pyrimidin-4(3H)-one. GTP + 4 H2O <=> Formate + 2,5-Diamino-6-(5-phospho-D-ribosylamino)pyrimidin-4(3H)-one + 2 Orthophosphate (R00425, EC 3.5.4.25). Catalysed by 3,4-dihydroxy 2-butanone 4-phosphate synthase / GTP cyclohydrolase II: L1440_00775.
2) 2,5-Diamino-6-(5-phospho-D-ribosylamino)pyrimidin-4(3H)-one => 5-Amino-6-(5'-phosphoribosylamino)uracil. 2,5-Diamino-6-(5-phospho-D-ribosylamino)pyrimidin-4(3H)-one + H2O <=> 5-Amino-6-(5'-phosphoribosylamino)uracil + Ammonia (R03459, EC 3.5.4.26). Catalysed by diaminohydroxyphosphoribosylaminopyrimidine deaminase / 5-amino-6-(5-phosphoribosylamino)uracil reductase: L1440_00774.
3) 5-Amino-6-(5'-phosphoribosylamino)uracil => 5-Amino-6-(5'-phospho-D-ribitylamino)uracil. 5-Amino-6-(5'-phospho-D-ribitylamino)uracil + NADP+ <=> 5-Amino-6-(5'-phosphoribosylamino)uracil + NADPH + H+ (R03458, EC 1.1.1.193). Catalysed by diaminohydroxyphosphoribosylaminopyrimidine deaminase / 5-amino-6-(5-phosphoribosylamino)uracil reductase: L1440_00774.
4) 5-Amino-6-(5'-phospho-D-ribitylamino)uracil => 5-Amino-6-(1-D-ribitylamino)uracil. Reaction R07280. No gene is listed for this step.
5) New starting compound: D-Ribulose 5-phosphate => L-3,4-Dihydroxybutan-2-one 4-phosphate. D-Ribulose 5-phosphate <=> L-3,4-Dihydroxybutan-2-one 4-phosphate + Formate (R07281, EC 4.1.99.12). Catalysed by 3,4-dihydroxy 2-butanone 4-phosphate synthase / GTP cyclohydrolase II: L1440_00775.
6) 5-Amino-6-(1-D-ribitylamino)uracil + L-3,4-Dihydroxybutan-2-one 4-phosphate => 6,7-Dimethyl-8-(D-ribityl)lumazine. 5-Amino-6-(1-D-ribitylamino)uracil + L-3,4-Dihydroxybutan-2-one 4-phosphate <=> 6,7-Dimethyl-8-(D-ribityl)lumazine + 2 H2O + Orthophosphate (R04457, EC 2.5.1.78). Catalysed by 6,7-dimethyl-8-ribityllumazine synthase: L1440_00776.
7) 6,7-Dimethyl-8-(D-ribityl)lumazine => Riboflavin. 2 6,7-Dimethyl-8-(D-ribityl)lumazine <=> Riboflavin + 5-Amino-6-(1-D-ribitylamino)uracil (R00066, EC 2.5.1.9). Catalysed by riboflavin synthase: L1440_00422.
8) Riboflavin => FMN. ATP + Riboflavin <=> ADP + FMN (R00549, EC 2.7.1.26). Catalysed by riboflavin kinase / FMN adenylyltransferase: L1440_00094.
9) FMN => FAD. ATP + FMN <=> Diphosphate + FAD (R00161, EC 2.7.7.2). Catalysed by riboflavin kinase / FMN adenylyltransferase: L1440_00094.

Further reactions
  Dimethylallyl phosphate + Reduced FMN => Prenylated FMNH2. Dimethylallyl phosphate + Reduced FMN <=> Prenylated FMNH2 + Orthophosphate (R11225, EC 2.5.1.129). Catalysed by flavin prenyltransferase: L1440_00225.
